Path2Models BMID000000140554: Alanine, aspartate and glutamate metabolism
Organism: Vibrio fischeri (strain MJ11)
29 reactions and 32 genes.
The model assigns no subsystems; reactions are grouped by the KEGG pathway of their KEGG reaction, so a group may be only a fragment of its pathway. Arrows are two-way because the pipeline did not curate directions.

1. 5-phosphoribosylamine:diphosphate phospho-alpha-D-ribosyltransferase (glutamate-amidating) (MNXR55597_i), EC 2.4.2.14
   H2O + L-glutamine zwitterion + 5-phosphoribosyl diphosphate ⇌ diphosphate(3-) + 5-phosphonato-D-ribosylaminium(1-) + L-glutamate  (intracellular)
   Genes: VFMJ11_1816

2. hydrogen-carbonate:L-glutamine amido-ligase (ADP-forming, carbamate-phosphorylating) (MNXR33037_i), EC 6.3.5.5
   H2O + 2 ATP + L-glutamine zwitterion + bicarbonate ⇌ 2 H(+) + carbamoyl phosphate(2-) + 2 ADP + L-glutamate + phosphate  (intracellular)
   Genes: VFMJ11_0472 or VFMJ11_0473

3. carbamoyl-phosphate:L-aspartate carbamoyltransferase (MNXR856_i), EC 2.1.3.2
   H(+) + N-carbamoyl-L-aspartate(2-) + phosphate ⇌ carbamoyl phosphate(2-) + L-aspartate(1-)  (intracellular)
   Genes: VFMJ11_0395 or VFMJ11_0396

4. IMP:L-aspartate ligase (GDP-forming) (MNXR54990_i), EC 6.3.4.4
   H(+) + IMP(2-) + L-aspartate(1-) + GTP ⇌ 2 H(+) + GDP(2-) + N(6)-(1,2-dicarboxylatoethyl)-AMP(4-) + phosphate  (intracellular)
   Genes: VFMJ11_1135 or VFMJ11_2431

5. N6-(1,2-dicarboxyethyl)AMP AMP-lyase (fumarate-forming) (MNXR514_i), EC 4.3.2.2
   AMP + fumarate(2-) ⇌ N(6)-(1,2-dicarboxylatoethyl)-AMP(4-)  (intracellular)
   Genes: VFMJ11_1914

6. L-aspartate:L-glutamine amido-ligase (AMP-forming) (MNXR33036_i), EC 6.3.5.4
   H2O + ATP + L-glutamine zwitterion + L-aspartate(1-) ⇌ H(+) + diphosphate(3-) + AMP + L-asparagine zwitterion + L-glutamate  (intracellular)
   Genes: VFMJ11_0842 or VFMJ11_1621 or VFMJ11_1764 or VFMJ11_2230 or VFMJ11_2231

7. L-Asparagine amidohydrolase (MNXR842_i), EC 3.5.1.1, 3.5.1.38, 3.5.5.4
   NH4(+) + L-aspartate(1-) ⇌ L-asparagine zwitterion + H2O  (intracellular)
   Genes: VFMJ11_1621 or VFMJ11_1764 or VFMJ11_0842

8. L-aspartate:ammonia ligase (AMP-forming) (MNXR844_i), EC 6.3.1.1, 6.3.5.4
   H(+) + diphosphate(3-) + AMP + L-asparagine zwitterion ⇌ NH4(+) + ATP + L-aspartate(1-)  (intracellular)
   Genes: VFMJ11_0842 or VFMJ11_1621 or VFMJ11_1764

9. aspartate racemase (MNXR6487_i), EC 5.1.1.13
   D-aspartate(1-) ⇌ L-aspartate(1-)  (intracellular)
   Genes: VFMJ11_1642

10. L-Aspartic acid:oxygen oxidoreductase (deaminating) (MNXR863_i), EC 1.4.3.15, 1.4.3.16, 1.4.3.2
   H2O + dioxygen + L-aspartate(1-) ⇌ NH4(+) + hydrogen peroxide + oxaloacetate  (intracellular)
   Genes: VFMJ11_2199

11. L-Aspartate ammonia-lyase (MNXR869_i), EC 3.5.1.38, 4.3.1.1
   NH4(+) + fumarate(2-) ⇌ L-aspartate(1-)  (intracellular)
   Genes: VFMJ11_2474

12. L-Aspartate:2-oxoglutarate aminotransferase (MNXR32641_i), EC 2.6.1.1
   oxaloacetate + L-glutamate ⇌ 2-oxoglutarate + L-aspartate(1-)  (intracellular)
   Genes: VFMJ11_A0319 or VFMJ11_1798

13. L-Alanine:2-oxoglutarate aminotransferase (MNXR32635_i), EC 2.6.1.2
   pyruvate + L-glutamate ⇌ 2-oxoglutarate + L-alanine zwitterion  (intracellular)
   Genes: VFMJ11_1798 or VFMJ11_0330 or VFMJ11_0941 or VFMJ11_A0319

14. L-Glutamate:NADP+ oxidoreductase (transaminating) (MNXR31609_i), EC 1.4.1.13
   H(+) + 2-oxoglutarate + L-glutamine zwitterion + NADPH ⇌ NADP(+) + 2 L-glutamate  (intracellular)
   Genes: VFMJ11_2230 or VFMJ11_2231 or VFMJ11_1362 or VFMJ11_A0319 or VFMJ11_0842

15. L-glutamate:NAD+ oxidoreductase (transaminating) (MNXR31608_i), EC 1.4.1.14
   H(+) + NADH(2-) + 2-oxoglutarate + L-glutamine zwitterion ⇌ NAD(+) + 2 L-glutamate  (intracellular)
   Genes: VFMJ11_2230 or VFMJ11_2231 or VFMJ11_1362 or VFMJ11_A0319 or VFMJ11_0842

16. L-glutamate:NAD+ oxidoreductase (deaminating) (MNXR32818_i), EC 1.4.1.2, 1.4.1.3, 1.4.1.4
   H2O + NAD(+) + L-glutamate ⇌ H(+) + NADH(2-) + NH4(+) + 2-oxoglutarate  (intracellular)
   Genes: VFMJ11_1362 or VFMJ11_2230 or VFMJ11_2231 or VFMJ11_A0319

17. L-Glutamate:NADP+ oxidoreductase (deaminating) (MNXR33333_i), EC 1.4.1.13, 1.4.1.2, 1.4.1.3, 1.4.1.4
   H2O + NADP(+) + L-glutamate ⇌ H(+) + NH4(+) + 2-oxoglutarate + NADPH  (intracellular)
   Genes: VFMJ11_1362 or VFMJ11_2230 or VFMJ11_2231 or VFMJ11_A0319

18. L-Alanine:NAD+ oxidoreductase (deaminating) (MNXR621_i), EC 1.4.1.1
   H2O + L-alanine zwitterion + NAD(+) ⇌ H(+) + NADH(2-) + NH4(+) + pyruvate  (intracellular)
   Genes: VFMJ11_0941 or VFMJ11_0330 or VFMJ11_1798

19. (S)-1-pyrroline-5-carboxylate:NAD+ oxidoreductase (MNXR32068_i), EC 1.5.1.-, 1.5.1.12
   2 H2O + (S)-1-pyrroline-5-carboxylate + NAD(+) ⇌ H(+) + NADH(2-) + L-glutamate  (intracellular)
   Genes: VFMJ11_A0958

20. L-glutamate 1-carboxy-lyase (4-aminobutanoate-forming) (MNXR31600_i), EC 4.1.1.15, 4.1.1.19
   H(+) + L-glutamate ⇌ CO(2) + 4-aminobutanoate  (intracellular)
   Genes: VFMJ11_0930 or VFMJ11_1137

21. Carbon-dioxide:ammonia ligase (ADP-forming,carbamate-phosphorylating) (MNXR6370_i), EC 6.3.4.16
   3 H(+) + carbamoyl phosphate(2-) + 2 ADP + phosphate ⇌ CO(2) + NH4(+) + H2O + 2 ATP  (intracellular)
   Genes: VFMJ11_A1243

22. L-Glutamate:ammonia ligase (ADP-forming) (MNXR32767_i), EC 6.3.1.2
   H(+) + L-glutamine zwitterion + ADP + phosphate ⇌ NH4(+) + ATP + L-glutamate  (intracellular)
   Genes: VFMJ11_0096 or VFMJ11_0423

23. L-Glutamine amidohydrolase (MNXR32746_i), EC 1.4.1.13, 1.4.7.1, 3.5.1.2, 3.5.1.38, 4.3.3.6, 6.3.5.4, 6.3.5.5
   H2O + L-glutamine zwitterion ⇌ NH4(+) + L-glutamate  (intracellular)
   Genes: VFMJ11_0423 or VFMJ11_0096

24. (S)-1-pyrroline-5-carboxylate:NADP+ oxidoreductase (MNXR32829_i), EC 1.5.1.12
   2 H2O + (S)-1-pyrroline-5-carboxylate + NADP(+) ⇌ H(+) + NADPH + L-glutamate  (intracellular)
   Genes: VFMJ11_A0958

25. L-glutamine:D-fructose-6-phosphate isomerase (deaminating) (MNXR37162_i), EC 2.6.1.16
   L-glutamine zwitterion + beta-D-fructofuranose 6-phosphate(2-) ⇌ 2-ammonio-2-deoxy-D-glucopyranose 6-phosphate(1-) + L-glutamate  (intracellular)
   Genes: VFMJ11_2493 or VFMJ11_1396 or VFMJ11_2478

26. L-Alanine:glyoxylate aminotransferase (MNXR574_i), EC 2.6.1.44
   pyruvate + glycine ⇌ L-alanine zwitterion + glyoxylate  (intracellular)
   Genes: VFMJ11_0330 or VFMJ11_0941 or VFMJ11_1798

27. L-alanine:oxaloacetate aminotransferase (MNXR14595_i), EC 2.6.1.12
   pyruvate + L-aspartate(1-) ⇌ L-alanine zwitterion + oxaloacetate  (intracellular)
   Genes: VFMJ11_0330 or VFMJ11_0941 or VFMJ11_1798

28. L-Citrulline:L-aspartate ligase (AMP-forming) (MNXR783_i), EC 6.3.4.5
   H(+) + diphosphate(3-) + AMP + (N(omega)-L-arginino)succinate(1-) ⇌ L-citrulline zwitterion + ATP + L-aspartate(1-)  (intracellular)
   Genes: VFMJ11_2416

29. 2-(Nomega-L-arginino)succinate arginine-lyase (fumarate-forming) (MNXR782_i), EC 4.3.2.1
   L-argininium(1+) + fumarate(2-) ⇌ (N(omega)-L-arginino)succinate(1-)  (intracellular)
   Genes: VFMJ11_2415